One subsystem of MAG4 (Sahak212/metabolic_models), a genome-scale metabolic model of an organism or community that the file does not name: 63 reactions and 12 genes.

1. Dodecanoyl-[acyl-carrier protein]:malonyl-CoA C-acyltransferase(decarboxylating, oxoacyl- and enoyl-reducing), EC 2.3.1.85, 2.3.1.86
   H+ + NADH + (2E)-Dodecenoyl-[acp] => NAD + Dodecanoyl-ACP  (cytosol)
   Genes: contig_1_38760_37165 or contig_2_708252_709670 or contig_2_866264_867715 or contig_3_343705_345117 or contig_4_751444_749849 or contig_4_18265_17351

2. dodecanoyl-[acyl-carrier-protein]:malonyl-[acyl-carrier-protein] C-acyltransferase (decarboxylating), EC 2.3.1.85, 2.3.1.86
   H+ + Dodecanoyl-ACP + Malonyl-acyl-carrierprotein- => CO2 + 3-oxotetradecanoyl-acp + ACP  (cytosol)
   Genes: contig_1_38760_37165 or contig_2_708252_709670 or contig_2_866264_867715 or contig_3_343705_345117 or contig_4_751444_749849 or contig_4_15291_14071 or contig_4_19267_18299

3. (3R)-3-Hydroxytetradecanoyl-[acyl-carrier-protein]:NADP+ oxidoreductase, EC 2.3.1.85, 2.3.1.86
   NADP + HMA <=> H+ + NADPH + 3-oxotetradecanoyl-acp  (cytosol)
   Genes: contig_1_38760_37165 or contig_2_708252_709670 or contig_2_866264_867715 or contig_3_343705_345117 or contig_4_751444_749849 or contig_4_16378_15635

4. Dodecanoyl-[acyl-carrier-protein] hydrolase, EC 3.1.2.21
   H2O + Dodecanoyl-ACP => H+ + ACP + ddca  (cytosol)
   Genes: contig_2_277921_275834 or contig_4_418938_416581

5. (3R)-3-Hydroxybutanoyl-[acyl-carrier-protein] hydro-lyase, EC 4.2.1.59, 4.2.1.58, 4.2.1.60, 4.2.1.61
   (R)-3-Hydroxybutanoyl-[acyl-carrier protein] => H2O + But-2-enoyl-[acyl-carrier protein]  (cytosol)
   Genes: contig_4_1415080_1414658

6. Butyryl-[acyl-carrier protein]:malonyl-CoA C-acyltransferase(decarboxylating, oxoacyl- and enoyl-reducing), EC 2.3.1.85, 2.3.1.86
   H+ + NADH + But-2-enoyl-[acyl-carrier protein] => NAD + Butyryl-ACP  (cytosol)
   Genes: contig_1_38760_37165 or contig_2_708252_709670 or contig_2_866264_867715 or contig_3_343705_345117 or contig_4_751444_749849 or contig_4_18265_17351

7. butyryl-[acyl-carrier protein]:malonyl-[acyl-carrier-protein] C-acyltransferase (decarboxylating), EC 2.3.1.85, 2.3.1.86
   H+ + Butyryl-ACP + Malonyl-acyl-carrierprotein- => CO2 + 3-Oxohexanoyl-[acp] + ACP  (cytosol)
   Genes: contig_1_38760_37165 or contig_2_708252_709670 or contig_2_866264_867715 or contig_3_343705_345117 or contig_4_751444_749849 or contig_4_15291_14071 or contig_4_19267_18299

8. (3R)-3-Hydroxyhexanoyl-[acyl-carrier-protein]:NADP+ oxidoreductase, EC 2.3.1.85, 2.3.1.86
   NADP + D-3-Hydroxyhexanoyl-[acp] <=> H+ + NADPH + 3-Oxohexanoyl-[acp]  (cytosol)
   Genes: contig_1_38760_37165 or contig_2_708252_709670 or contig_2_866264_867715 or contig_3_343705_345117 or contig_4_751444_749849 or contig_4_16378_15635

9. 3-hydroxyacyl-[acyl-carrier-protein] dehydratase (n-C4:0), EC 4.2.1.59, 4.2.1.58, 4.2.1.60, 4.2.1.61
   (R)-3-Hydroxyacyl-[acyl-carrier protein] <=> H2O + But-2-enoyl-[acyl-carrier protein]  (cytosol)
   Genes: contig_4_1415080_1414658

10. (3R)-3-Hydroxybutanoyl-[acyl-carrier-protein] hydro-lyase, EC 2.3.1.85, 2.3.1.86
   D-3-Hydroxyhexanoyl-[acp] <=> H2O + (2E)-Hexenoyl-[acp]  (cytosol)
   Genes: contig_1_38760_37165 or contig_2_708252_709670 or contig_2_866264_867715 or contig_3_343705_345117 or contig_4_751444_749849 or contig_4_1415080_1414658

11. Hexanoyl-[acyl-carrier protein]:malonyl-CoA C-acyltransferase(decarboxylating, oxoacyl- and enoyl-reducing), EC 2.3.1.85, 2.3.1.86
   H+ + NADH + (2E)-Hexenoyl-[acp] => NAD + Hexanoyl-ACP  (cytosol)
   Genes: contig_1_38760_37165 or contig_2_708252_709670 or contig_2_866264_867715 or contig_3_343705_345117 or contig_4_751444_749849 or contig_4_18265_17351

12. hexanoyl-[acyl-carrier protein]:malonyl-[acyl-carrier-protein] C-acyltransferase (decarboxylating), EC 2.3.1.85, 2.3.1.86
   H+ + Hexanoyl-ACP + Malonyl-acyl-carrierprotein- => CO2 + 3-oxooctanoyl-acp + ACP  (cytosol)
   Genes: contig_1_38760_37165 or contig_2_708252_709670 or contig_2_866264_867715 or contig_3_343705_345117 or contig_4_751444_749849 or contig_4_15291_14071 or contig_4_19267_18299

13. (3R)-3-Hydroxyoctanoyl-[acyl-carrier-protein]:NADP+ oxidoreductase, EC 2.3.1.85, 2.3.1.86
   NADP + (R)-3-Hydroxyoctanoyl-[acyl-carrier protein] <=> H+ + NADPH + 3-oxooctanoyl-acp  (cytosol)
   Genes: contig_1_38760_37165 or contig_2_708252_709670 or contig_2_866264_867715 or contig_3_343705_345117 or contig_4_751444_749849 or contig_4_16378_15635

14. (3R)-3-Hydroxypalmitoyl-[acyl-carrier-protein] hydro-lyase, EC 2.3.1.85, 2.3.1.86
   R-3-hydroxypalmitoyl-acyl-carrierprotein- <=> H2O + (2E)-Hexadecenoyl-[acp]  (cytosol)
   Genes: contig_1_38760_37165 or contig_2_708252_709670 or contig_2_866264_867715 or contig_3_343705_345117 or contig_4_751444_749849 or contig_4_1415080_1414658

15. Hexadecanoyl-[acyl-carrier protein]:malonyl-CoA C-acyltransferase(decarboxylating, oxoacyl- and enoyl-reducing), EC 2.3.1.85, 2.3.1.86
   H+ + NADH + (2E)-Hexadecenoyl-[acp] => NAD + hexadecanoyl-acp  (cytosol)
   Genes: contig_1_38760_37165 or contig_2_708252_709670 or contig_2_866264_867715 or contig_3_343705_345117 or contig_4_751444_749849 or contig_4_18265_17351

16. trans hexadecenoyl-[acp] reductase, EC 1.3.1.9
   H+ + NADH + (2E)-Hexadecenoyl-[acp] => NAD + Palmitoyl-ACP  (cytosol)
   Genes: contig_4_18265_17351

17. 3-oxoacyl-[acyl-carrier-protein] synthase (n-C18:0), EC 2.3.1.179, 2.3.1.41
   H+ + Malonyl-acyl-carrierprotein- + Palmitoyl-ACP => CO2 + ACP + 3-Oxooctadecanoyl-[acyl-carrier protein]  (cytosol)
   Genes: contig_4_15291_14071

18. 3-oxoacyl-[acyl-carrier-protein] reductase (n-C18:0), EC 1.1.1.100
   H+ + NADPH + 3-Oxooctadecanoyl-[acyl-carrier protein] <=> NADP + R-3-Hydroxyoctadecanoyl-acyl-carrierprotein-  (cytosol)
   Genes: contig_4_16378_15635

19. 3-hydroxyacyl-[acyl-carrier-protein] dehydratase (n-C18:0), EC 4.2.1.59, 4.2.1.58, 4.2.1.60, 4.2.1.61
   R-3-Hydroxyoctadecanoyl-acyl-carrierprotein- => H2O + trans-octadec-2-enoyl-[acyl-carrier protein]  (cytosol)
   Genes: contig_4_1415080_1414658

20. (3R)-3-Hydroxybutanoyl-[acyl-carrier-protein] hydro-lyase, EC 2.3.1.85, 2.3.1.86
   (R)-3-Hydroxyoctanoyl-[acyl-carrier protein] => H2O + (2E)-Octenoyl-[acp]  (cytosol)
   Genes: contig_1_38760_37165 or contig_2_708252_709670 or contig_2_866264_867715 or contig_3_343705_345117 or contig_4_751444_749849 or contig_4_1415080_1414658

21. Octanoyl-[acyl-carrier protein]:malonyl-CoA C-acyltransferase(decarboxylating, oxoacyl- and enoyl-reducing), EC 2.3.1.85, 2.3.1.86
   H+ + NADH + (2E)-Octenoyl-[acp] => NAD + Octanoyl-ACP  (cytosol)
   Genes: contig_1_38760_37165 or contig_2_708252_709670 or contig_2_866264_867715 or contig_3_343705_345117 or contig_4_751444_749849 or contig_4_18265_17351

22. Octanoyl-[acyl-carrier protein]:malonyl-[acyl-carrier-protein] C-acyltransferase (decarboxylating), EC 2.3.1.85, 2.3.1.86
   H+ + Octanoyl-ACP + Malonyl-acyl-carrierprotein- => CO2 + 3-oxodecanoyl-acp + ACP  (cytosol)
   Genes: contig_1_38760_37165 or contig_2_708252_709670 or contig_2_866264_867715 or contig_3_343705_345117 or contig_4_751444_749849 or contig_4_15291_14071 or contig_4_19267_18299

23. (3R)-3-Hydroxydecanoyl-[acyl-carrier-protein]:NADP+ oxidoreductase, EC 2.3.1.85, 2.3.1.86
   H+ + NADPH + 3-oxodecanoyl-acp => NADP + (R)-3-Hydroxydecanoyl-[acyl-carrier protein]  (cytosol)
   Genes: contig_1_38760_37165 or contig_2_708252_709670 or contig_2_866264_867715 or contig_3_343705_345117 or contig_4_751444_749849 or contig_4_16378_15635

24. (3R)-3-Hydroxybutanoyl-[acyl-carrier-protein] hydro-lyase, EC 2.3.1.85, 2.3.1.86
   (R)-3-Hydroxydecanoyl-[acyl-carrier protein] <=> H2O + (2E)-Decenoyl-[acp]  (cytosol)
   Genes: contig_1_38760_37165 or contig_2_708252_709670 or contig_2_866264_867715 or contig_3_343705_345117 or contig_4_751444_749849 or contig_4_1415080_1414658

25. Decanoyl-[acyl-carrier protein]:malonyl-CoA C-acyltransferase(decarboxylating, oxoacyl- and enoyl-reducing), EC 2.3.1.85, 2.3.1.86
   H+ + NADH + (2E)-Decenoyl-[acp] => NAD + Decanoyl-ACP  (cytosol)
   Genes: contig_1_38760_37165 or contig_2_708252_709670 or contig_2_866264_867715 or contig_3_343705_345117 or contig_4_751444_749849 or contig_4_18265_17351

26. Decanoyl-[acyl-carrier protein]:malonyl-[acyl-carrier-protein] C-acyltransferase (decarboxylating), EC 2.3.1.85, 2.3.1.86
   H+ + Decanoyl-ACP + Malonyl-acyl-carrierprotein- => CO2 + 3-oxododecanoyl-acp + ACP  (cytosol)
   Genes: contig_1_38760_37165 or contig_2_708252_709670 or contig_2_866264_867715 or contig_3_343705_345117 or contig_4_751444_749849 or contig_4_15291_14071 or contig_4_19267_18299

27. (3R)-3-Hydroxydodecanoyl-[acyl-carrier-protein]:NADP+ oxidoreductase, EC 2.3.1.85, 2.3.1.86
   NADP + D-3-Hydroxydodecanoyl-[acp] <=> H+ + NADPH + 3-oxododecanoyl-acp  (cytosol)
   Genes: contig_1_38760_37165 or contig_2_708252_709670 or contig_2_866264_867715 or contig_3_343705_345117 or contig_4_751444_749849 or contig_4_16378_15635

28. fatty-acyl-ACP hydrolase, EC 3.1.2.14
   H2O + Decanoyl-ACP => H+ + ACP + Decanoate  (cytosol)

29. fatty-acyl-ACP hydrolase, EC 3.1.2.14
   H2O + Octanoyl-ACP => H+ + ACP + octanoate  (cytosol)

30. (3R)-3-Hydroxypalmitoyl-[acyl-carrier-protein] hydro-lyase, EC 2.3.1.85, 2.3.1.86
   HMA <=> H2O + (2E)-Tetradecenoyl-[acp]  (cytosol)
   Genes: contig_1_38760_37165 or contig_2_708252_709670 or contig_2_866264_867715 or contig_3_343705_345117 or contig_4_751444_749849 or contig_4_1415080_1414658

31. Tetradecanoyl-[acyl-carrier protein]:malonyl-CoA C-acyltransferase(decarboxylating, oxoacyl- and enoyl-reducing), EC 2.3.1.85, 2.3.1.86
   H+ + NADH + (2E)-Tetradecenoyl-[acp] => NAD + Myristoyl-ACP  (cytosol)
   Genes: contig_1_38760_37165 or contig_2_708252_709670 or contig_2_866264_867715 or contig_3_343705_345117 or contig_4_751444_749849 or contig_4_18265_17351

32. Tetradecanoyl-[acyl-carrier protein]:malonyl-[acyl-carrier-protein] C-acyltransferase (decarboxylating), EC 2.3.1.85, 2.3.1.86
   H+ + Myristoyl-ACP + Malonyl-acyl-carrierprotein- => CO2 + 3-oxohexadecanoyl-acp + ACP  (cytosol)
   Genes: contig_1_38760_37165 or contig_2_708252_709670 or contig_2_866264_867715 or contig_3_343705_345117 or contig_4_751444_749849 or contig_4_15291_14071 or contig_4_19267_18299

33. (3R)-3-Hydroxypalmitoyl-[acyl-carrier-protein]:NADP+ oxidoreductase, EC 2.3.1.85, 2.3.1.86
   NADP + R-3-hydroxypalmitoyl-acyl-carrierprotein- <=> H+ + NADPH + 3-oxohexadecanoyl-acp  (cytosol)
   Genes: contig_1_38760_37165 or contig_2_708252_709670 or contig_2_866264_867715 or contig_3_343705_345117 or contig_4_751444_749849 or contig_4_16378_15635

34. fatty-acyl-ACP hydrolase, EC 3.1.2.14
   H2O + Myristoyl-ACP => H+ + ACP + Myristic acid  (cytosol)

35. (3R)-3-Hydroxybutanoyl-[acyl-carrier protein]:NADP+ oxidoreductase, EC 2.3.1.85, 2.3.1.86
   NADP + (R)-3-Hydroxybutanoyl-[acyl-carrier protein] <=> H+ + NADPH + Acetoacetyl-ACP  (cytosol)
   Genes: contig_1_38760_37165 or contig_2_708252_709670 or contig_2_866264_867715 or contig_3_343705_345117 or contig_4_751444_749849 or contig_4_16378_15635

36. acyl-[acyl-carrier-protein]:NAD+ oxidoreductase, EC 1.3.1.9
   H+ + NADH + trans-2,3-Dehydroacyl-[acyl-carrier protein] => NAD + Acyl-[acyl-carrier protein]  (cytosol)
   Genes: contig_4_18265_17351

37. (3R)-3-Hydroxypalmitoyl-[acyl-carrier protein] hydro-lyase, EC 4.2.1.59, 4.2.1.58, 4.2.1.60, 4.2.1.61
   R-3-hydroxypalmitoyl-acyl-carrierprotein- <=> H2O + 2-Hexadecenoyl-[acyl-carrier protein]  (cytosol)
   Genes: contig_4_1415080_1414658

38. rxn07579, EC 1.3.1.9
   H+ + NADH + (2E)-Octadecenoyl-[acp] => NAD + Stearoyl-[acyl-carrier protein]  (cytosol)
   Genes: contig_4_18265_17351

39. RXN-9548, EC 3.1.2.14
   H2O + Stearoyl-[acyl-carrier protein] => H+ + ACP + ocdca  (cytosol)

40. 3-oxoacyl-[acyl-carrier-protein] synthase (n-C12:1), EC 2.3.1.179, 2.3.1.41
   H+ + Malonyl-acyl-carrierprotein- + cis-dec-3-enoyl-[acyl-carrier protein] => CO2 + ACP + 3-oxo-cis-dodec-5-enoyl-[acyl-carrier protein]  (cytosol)
   Genes: contig_4_15291_14071

41. 3-oxoacyl-[acyl-carrier-protein] reductase (n-C12:1), EC 1.1.1.100
   H+ + NADPH + 3-oxo-cis-dodec-5-enoyl-[acyl-carrier protein] <=> NADP + (R)-3-hydroxy-cis-dodec-5-enoyl-[acyl-carrier protein]  (cytosol)
   Genes: contig_4_16378_15635

42. 3-hydroxyacyl-[acyl-carrier-protein] dehydratase (n-C12:1), EC 4.2.1.59, 4.2.1.58, 4.2.1.60, 4.2.1.61
   (R)-3-hydroxy-cis-dodec-5-enoyl-[acyl-carrier protein] => H2O + trans-3-cis-5-dodecenoyl-[acyl-carrier protein]  (cytosol)
   Genes: contig_4_1415080_1414658

43. enoyl-[acyl-carrier-protein] reductase (NADH) (n-C12:1), EC 1.3.1.9
   H+ + NADH + trans-3-cis-5-dodecenoyl-[acyl-carrier protein] <=> NAD + cis-dodec-5-enoyl-[acyl-carrier protein]  (cytosol)
   Genes: contig_4_18265_17351

44. 3-oxoacyl-[acyl-carrier-protein] synthase (n-C14:1), EC 2.3.1.179, 2.3.1.41
   H+ + Malonyl-acyl-carrierprotein- + cis-dodec-5-enoyl-[acyl-carrier protein] => CO2 + ACP + 3-oxo-cis-myristol-7-eoyl-[acyl-carrier protein]  (cytosol)
   Genes: contig_4_15291_14071

45. 3-oxoacyl-[acyl-carrier-protein] reductase (n-C14:1), EC 1.1.1.100
   H+ + NADPH + 3-oxo-cis-myristol-7-eoyl-[acyl-carrier protein] <=> NADP + (R)-3-hydroxy-cis-myristol-7-eoyl-[acyl-carrier protein]  (cytosol)
   Genes: contig_4_16378_15635

46. 3-hydroxyacyl-[acyl-carrier-protein] dehydratase (n-C14:1), EC 4.2.1.59, 4.2.1.58, 4.2.1.60, 4.2.1.61
   (R)-3-hydroxy-cis-myristol-7-eoyl-[acyl-carrier protein] => H2O + trans-3-cis-7-myristoleoyl-[acyl-carrier protein]  (cytosol)
   Genes: contig_4_1415080_1414658

47. enoyl-[acyl-carrier-protein] reductase (NADH) (n-C14:1), EC 1.3.1.9
   H+ + NADH + trans-3-cis-7-myristoleoyl-[acyl-carrier protein] <=> NAD + Tetradecenoyl-ACP  (cytosol)
   Genes: contig_4_18265_17351

48. 3-oxoacyl-[acyl-carrier-protein] synthase (n-C16:1), EC 2.3.1.179, 2.3.1.41
   H+ + Malonyl-acyl-carrierprotein- + Tetradecenoyl-ACP => CO2 + ACP + 3-oxo-cis-palm-9-eoyl-[acyl-carrier protein]  (cytosol)
   Genes: contig_4_15291_14071

49. 3-oxoacyl-[acyl-carrier-protein] reductase (n-C16:1), EC 1.1.1.100
   H+ + NADPH + 3-oxo-cis-palm-9-eoyl-[acyl-carrier protein] <=> NADP + (R)-3-hydroxy-cis-palm-9-eoyl-[acyl-carrier protein]  (cytosol)
   Genes: contig_4_16378_15635

50. 3-hydroxyacyl-[acyl-carrier-protein] dehydratase (n-C16:1), EC 4.2.1.59, 4.2.1.58, 4.2.1.60, 4.2.1.61
   (R)-3-hydroxy-cis-palm-9-eoyl-[acyl-carrier protein] => H2O + trans-3-cis-9-palmitoleoyl-[acyl-carrier protein]  (cytosol)
   Genes: contig_4_1415080_1414658

51. enoyl-[acyl-carrier-protein] reductase (NADH) (n-C16:1), EC 1.3.1.9
   H+ + NADH + trans-3-cis-9-palmitoleoyl-[acyl-carrier protein] <=> NAD + Hexadecenoyl-ACP  (cytosol)
   Genes: contig_4_18265_17351

52. 3-oxoacyl-[acyl-carrier-protein] synthase (n-C18:1), EC 2.3.1.179, 2.3.1.41
   H+ + Malonyl-acyl-carrierprotein- + Hexadecenoyl-ACP => CO2 + ACP + 3-oxo-cis-vacc-11-enoyl-[acyl-carrier protein]  (cytosol)
   Genes: contig_4_15291_14071

53. 3-oxoacyl-[acyl-carrier-protein] reductase (n-C18:1), EC 1.1.1.100
   H+ + NADPH + 3-oxo-cis-vacc-11-enoyl-[acyl-carrier protein] <=> NADP + (R)-3-hydroxy-cis-vacc-11-enoyl-[acyl-carrier protein]  (cytosol)
   Genes: contig_4_16378_15635

54. 3-hydroxyacyl-[acyl-carrier-protein] dehydratase (n-C18:1), EC 4.2.1.59, 4.2.1.58, 4.2.1.60, 4.2.1.61
   (R)-3-hydroxy-cis-vacc-11-enoyl-[acyl-carrier protein] => H2O + trans-3-cis-11-vacceoyl-[acyl-carrier protein]  (cytosol)
   Genes: contig_4_1415080_1414658

55. enoyl-[acyl-carrier-protein] reductase (NADH) (n-C18:1), EC 1.3.1.9
   H+ + NADH + trans-3-cis-11-vacceoyl-[acyl-carrier protein] <=> NAD + Octadecenoyl-ACP  (cytosol)
   Genes: contig_4_18265_17351

56. fatty-acyl-ACP hydrolase, EC 3.1.2.14
   H2O + Octadecanoyl-ACP => H+ + ACP + ocdca  (cytosol)

57. b-ketoacyl synthetase (Iso-C14:0), EC 2.3.1.179, 2.3.1.41
   12 H+ + 8 NADPH + 4 Malonyl-acyl-carrierprotein- + Iso-C6:0 ACP => 4 H2O + 4 CO2 + 8 NADP + 4 ACP + Iso-C14:0 ACP  (cytosol)
   Genes: contig_4_15291_14071

58. b-ketoacyl synthetase (Iso-C15:0), EC 2.3.1.179, 2.3.1.41
   12 H+ + 8 NADPH + 4 Malonyl-acyl-carrierprotein- + Iso-C7:0 ACP => 4 H2O + 4 CO2 + 8 NADP + 4 ACP + iso-C15:0 ACP  (cytosol)
   Genes: contig_4_15291_14071

59. b-ketoacyl synthetase (C15:0), EC 2.3.1.179, 2.3.1.41
   15 H+ + 10 NADPH + 5 Malonyl-acyl-carrierprotein- + Fatty Acid (n-C5:0 ACP) => 5 H2O + 5 CO2 + 10 NADP + 5 ACP + pentadecanoyl-ACP (n-C15:0ACP)  (cytosol)
   Genes: contig_4_15291_14071

60. b-ketoacyl synthetase (Iso-C16:0), EC 2.3.1.179, 2.3.1.41
   15 H+ + 10 NADPH + 5 Malonyl-acyl-carrierprotein- + Iso-C6:0 ACP => 5 H2O + 5 CO2 + 10 NADP + 5 ACP + Iso-C16:0 ACP  (cytosol)
   Genes: contig_4_15291_14071

61. b-ketoacyl synthetase (C17:0), EC 2.3.1.179, 2.3.1.41
   18 H+ + 12 NADPH + 6 Malonyl-acyl-carrierprotein- + Fatty Acid (n-C5:0 ACP) => 6 H2O + 6 CO2 + 12 NADP + 6 ACP + heptadecanoyl-ACP (n-C17:0ACP)  (cytosol)
   Genes: contig_4_15291_14071

62. MALONYL-ACPDECARBOX-RXN, EC 2.3.1.179, 2.3.1.41
   H+ + Malonyl-acyl-carrierprotein- => CO2 + Acetyl-ACP  (cytosol)
   Genes: contig_4_15291_14071

63. Acyl-[acyl-carrier-protein]:malonyl-[acyl-carrier-protein] C-acyltransferase (decarboxylating), EC 2.3.1.85, 2.3.1.86
   H+ + Malonyl-acyl-carrierprotein- + Acetyl-ACP => CO2 + Acetoacetyl-ACP + ACP  (cytosol)
   Genes: contig_1_38760_37165 or contig_2_708252_709670 or contig_2_866264_867715 or contig_3_343705_345117 or contig_4_751444_749849 or contig_4_15291_14071 or contig_4_19267_18299

Subsystem: palmitoleate biosynthesis I (from (5Z)-dodec-5-enoate)